Reactions with no subsystem in Paenibacillus sp. IHB B 3084 (part 2 of 2)
Subsystem of 867076.0 (lanl/friendlyNets), a genome-scale metabolic model of Paenibacillus sp. IHB B 3084. It holds 313 reactions and 248 genes.

157. Maltodextrin phosphorylase (maltopentaose) (rxn08941_c0)
   Maltopentaose + Phosphate <=> Glucose-1-phosphate + Maltotetraose  (cytosol)
   Genes: WP_134909903.1

158. 1,4-alpha-glucan-branching enzyme (rxn05740_c0)
   Phosphate + Glycogen <=> Glucose-1-phosphate + glycogen(n-1)  (cytosol)
   Genes: WP_134909903.1

159. glycogen synthase (ADPGlc) (rxn08615_c0), EC 2.4.1.21
   glycogen(n-1) + ADPglucose <=> Glycogen + ADP  (cytosol)
   Genes: WP_134914766.1

160. Methyltransferase (rxn11944_c0), EC 2.1.1.-
   Tetrahydropteroyltri-L-glutamate + S-Adenosyl-L-methionine => 5-Methyltetrahydropteroyltri-L-glutamate + S-Adenosyl-homocysteine + H+  (cytosol)
   Genes: WP_134914549.1

161. Cobalt-precorrin-2 C(20)-methyltransferase (rxn04046_c0), EC 2.1.1.151
   Cobalt-precorrin 2 + S-Adenosyl-L-methionine + 2 H+ <=> S-Adenosyl-homocysteine + Cobalt-precorrin 3  (cytosol)
   Genes: WP_134912099.1

162. diacylglycerol kinase (n-C14:1) (rxn08296_c0), EC 2.7.1.107
   1,2-Diacyl-sn-glycerol ditetradec-7-enoyl + ATP => 1,2-ditetradec-7-enoyl-sn-glycerol 3-phosphate + ADP  (cytosol)
   Genes: WP_134913446.1

163. CDP-diacylglycerol synthetase (n-C14:1) (rxn08308_c0), EC 2.7.7.41
   CTP + 1,2-ditetradec-7-enoyl-sn-glycerol 3-phosphate => CDP-1,2-ditetradec-7-enoylglycerol + PPi + H+  (cytosol)
   Genes: WP_134910096.1 or WP_134913301.1 or WP_134911836.1

164. anteisoheptadecanoyl-Diacylglycerol kinase (rxn10254_c0), EC 2.7.1.107
   1,2-Dianteisoheptadecanoyl-sn-glycerol + ATP <=> 1,2-dianteisoheptadecanoyl-sn-glycerol 3-phosphate + ADP  (cytosol)
   Genes: WP_134913446.1

165. anteisoheptadecanoyl-phosphatidate cytidylyltransferase (rxn10221_c0), EC 2.7.7.41
   CTP + 1,2-dianteisoheptadecanoyl-sn-glycerol 3-phosphate => PPi + H+ + CDP-1,2-dianteisoheptadecanoylglycerol  (cytosol)
   Genes: WP_134910096.1 or WP_134913301.1 or WP_134911836.1

166. 7-methyl-3-hydroxy-octanoyl-ACP hydro-lyase (rxn05390_c0), EC 4.2.1.0
   7-methyl-3-hydroxy-octanoyl-ACP <=> H2O + 7-methyl-trans-oct-2-enoyl-ACP  (cytosol)
   Genes: WP_134911709.1 or WP_013312312.1

167. 7-methyl-trans-oct-2-enoyl-ACP:NAD+ oxidoreductase (A-specific) (rxn05440_c0), EC 1.3.1.0
   NADH + 7-methyl-trans-oct-2-enoyl-ACP + H+ => NAD + 7-methyl-octanoyl-ACP  (cytosol)
   Genes: WP_044646065.1

168. anteisoheptadecanoyl-UDP-glucosyltransferase (monoglucosyl) (rxn10284_c0)
   UDP-glucose + 1,2-Dianteisoheptadecanoyl-sn-glycerol <=> Monoglucosyl-1,2 dianteisoheptadecanoylglycerol + UDP  (cytosol)
   Genes: WP_187644905.1

169. anteisoheptadecanoyl-UDP-glucosyltransferase (diglucosyl) (rxn10275_c0)
   UDP-glucose + Monoglucosyl-1,2 dianteisoheptadecanoylglycerol <=> Diglucosyl-1,2 dianteisoheptadecanoylglycerol + UDP  (cytosol)
   Genes: WP_187644905.1

170. (S)-Malate:oxygen oxidoreductase (rxn00264_c0), EC 1.1.3.3
   O2 + L-Malate => H2O2 + Oxaloacetate  (cytosol)
   Genes: WP_134911821.1

171. NAD kinase (dTTP) (rxn10060_c0), EC 2.7.1.23
   TTP + NAD => dTDP + NADP + H+  (cytosol)
   Genes: WP_134912782.1

172. palmitoyl-lipoteichoic acid synthesis (n=24), linked, N-acetylglucosamine substituted (rxn10307_c0), EC 2.7.8.-
   Palmitoyllipoteichoic acid (n=24), linked, unsubstituted + 24 UDP-N-acetylglucosamine <=> Palmitoyllipoteichoic acid (n=24), linked, N-acetyl-D-glucosamine + 24 UDP  (cytosol)
   Genes: WP_134912176.1

173. methionyl aminopeptidase (rxn12638_c0)
   gly-pro-L + H2O => L-Proline + Glycine  (cytosol)
   Genes: WP_044646282.1 or WP_134911351.1 or WP_134914812.1 or WP_134912320.1 or WP_134910996.1 or WP_025683340.1

174. FACOAL150(anteiso) (rxn05248_c0), EC 6.2.1.3
   fa4 + ATP + CoA => fa4coa + PPi + AMP  (cytosol)
   Genes: WP_134911713.1

175. lactate oxidation (rxn08792_c0), EC 1.1.2.3
   L-Lactate + Ubiquinone-8 => Pyruvate + Ubiquinol-8  (cytosol)
   Genes: WP_134911438.1 or WP_134914662.1

176. isopentadecanoyl-Diacylglycerol kinase (rxn10256_c0), EC 2.7.1.107
   1,2-Diisopentadecanoyl-sn-glycerol + ATP <=> 1,2-diisopentadecanoyl-sn-glycerol 3-phosphate + ADP  (cytosol)
   Genes: WP_134913446.1

177. isopentadecanoyl-phosphatidate cytidylyltransferase (rxn10223_c0), EC 2.7.7.41
   CTP + 1,2-diisopentadecanoyl-sn-glycerol 3-phosphate => PPi + H+ + CDP-1,2-diisopentadecanoylglycerol  (cytosol)
   Genes: WP_134910096.1 or WP_134913301.1 or WP_134911836.1

178. anteisopentadecanoyl-lipoteichoic acid synthesis (n=24), linked, N-acetylglucosamine substituted (rxn10314_c0), EC 2.7.8.-
   Anteisopentadecanoyllipoteichoic acid (n=24), linked, unsubstituted + 24 UDP-N-acetylglucosamine <=> Anteisopentadecanoyllipoteichoic acid (n=24), linked, N-acetyl-D-glucosamine + 24 UDP  (cytosol)
   Genes: WP_134912176.1

179. 8-methyl-trans-dec-2-enoyl-ACP:NAD+ oxidoreductase (A-specific) (rxn05435_c0), EC 1.3.1.0
   8-methyl-trans-dec-2-enoyl-ACP + NADH + H+ => 8-methyl-decanoyl-ACP + NAD  (cytosol)
   Genes: WP_044646065.1

180. diacylglycerol kinase (n-C18:1) (rxn08300_c0), EC 2.7.1.107
   1,2-Diacyl-sn-glycerol dioctadec-11-enoyl + ATP <=> 1,2-dioctadec-11-enoyl-sn-glycerol 3-phosphate + ADP  (cytosol)
   Genes: WP_134913446.1

181. CDP-diacylglycerol synthetase (n-C18:1) (rxn08312_c0), EC 2.7.7.41
   CTP + 1,2-dioctadec-11-enoyl-sn-glycerol 3-phosphate => PPi + H+ + CDP-1,2-dioctadec-11-enoylglycerol  (cytosol)
   Genes: WP_134910096.1 or WP_134913301.1 or WP_134911836.1

182. diacylglycerol kinase (n-C16:0) (rxn08297_c0), EC 2.7.1.107
   1,2-Diacyl-sn-glycerol dihexadecanoyl + ATP => 1,2-dihexadecanoyl-sn-glycerol 3-phosphate + ADP  (cytosol)
   Genes: WP_134913446.1

183. CDP-diacylglycerol synthetase (n-C16:0) (rxn08309_c0), EC 2.7.7.41
   CTP + 1,2-dihexadecanoyl-sn-glycerol 3-phosphate => PPi + H+ + CDP-1,2-dihexadecanoylglycerol  (cytosol)
   Genes: WP_134910096.1 or WP_134913301.1 or WP_134911836.1

184. 14-methyl-trans-pentadec-2-enoyl-ACP:NAD+ oxidoreductase (A-specific) (rxn05450_c0), EC 1.3.1.0
   14-methyl-trans-pentadec-2-enoyl-ACP + NADH + H+ => 14-methyl-pentadecanoyl-ACP + NAD  (cytosol)
   Genes: WP_044646065.1

185. Undecaprenyl-diphospho-N-acetylmuramoyl-(N-acetylglucosamine)- (rxn03406_c0), EC 6.3.1.2
   Undecaprenyl-diphospho-N-acetylmuramoyl-(N-acetylglucosamine)-L-alanyl-D-glutamyl-L-lysyl-D-alanyl-D-alanine + ATP + NH3 => Undecaprenyl-diphospho-N-acetylmuramoyl-(N-acetylglucosamine)-L-alanyl-D-glutaminyl-L-lysyl-D-alanyl-D-alanine + ADP + Phosphate + H+  (cytosol)
   Genes: WP_134914736.1 or WP_134910540.1

186. 10-methyl-trans-undec-2-enoyl-ACP:NAD+ oxidoreductase (A-specific) (rxn05448_c0), EC 1.3.1.0
   10-methyl-trans-undec-2-enoyl-ACP + NADH + H+ => 10-methyl-undecanoyl-ACP + NAD  (cytosol)
   Genes: WP_044646065.1

187. 6-methyl-trans-hept-2-enoyl-ACP:NAD+ oxidoreductase (A-specific) (rxn05446_c0), EC 1.3.1.0
   6-methyl-trans-hept-2-enoyl-ACP + NADH + H+ => 6-methyl-heptanoyl-ACP + NAD  (cytosol)
   Genes: WP_044646065.1

188. 6-methyl-3-hydroxy-octanoyl-ACP hydro-lyase (rxn05365_c0), EC 4.2.1.0
   6-methyl-3-hydroxy-octanoyl-ACP <=> H2O + 6-methyl-trans-oct-2-enoyl-ACP  (cytosol)
   Genes: WP_134911709.1 or WP_013312312.1

189. 6-methyl-trans-oct-2-enoyl-ACP:NAD+ oxidoreductase (A-specific) (rxn05434_c0), EC 1.3.1.0
   6-methyl-trans-oct-2-enoyl-ACP + NADH + H+ => 6-methyl-octanoyl-ACP + NAD  (cytosol)
   Genes: WP_044646065.1

190. Isomaltose 6-alpha-D-glucanohydrolase (rxn01259_c0), EC 3.2.1.10
   Brachiose + H2O => 2 D-Glucose  (cytosol)
   Genes: WP_134911449.1

191. RNA transcription (rxn13784_c0)
   => RNA transcription  (cytosol)
   Genes: (WP_134912302.1 or WP_134912304.1) and WP_013312817.1 and WP_014281046.1 and WP_134913454.1 and WP_134911791.1 and WP_014278300.1 and (WP_134912302.1 or WP_134912304.1) and WP_134911790.1

192. isotetradecanoyl-UDP-glucosyltransferase (monoglucosyl) (rxn10285_c0)
   1,2-Diisotetradecanoyl-sn-glycerol + UDP-glucose <=> Monoglucosyl-1,2 diisotetradecanoylglycerol + UDP  (cytosol)
   Genes: WP_187644905.1

193. isotetradecanoyl-UDP-glucosyltransferase (diglucosyl) (rxn10276_c0)
   UDP-glucose + Monoglucosyl-1,2 diisotetradecanoylglycerol <=> Diglucosyl-1,2 diisotetradecanoylglycerol + UDP  (cytosol)
   Genes: WP_187644905.1

194. murein D,D-carboxypeptidase (murein5p4p) (periplasm) (rxn08893_c0), EC 3.4.16.4
   two linked disacharide pentapeptide and tetrapeptide murein units (uncrosslinked, middle of chain) + H2O <=> D-Alanine + two linked disacharide tetrapeptide murein units (uncrosslinked, middle of chain)  (cytosol)
   Genes: WP_134911706.1 or WP_134911172.1 or WP_134913815.1 or WP_134911372.1

195. UDP-N-acetylmuramoyl-L-alanyl-D-gamma-glutamyl-meso-2,6-diaminopimelate-D-alanine L,D-carboxypeptidase (rxn09359_c0)
   UDP-N-acetylmuramoyl-L-alanyl-D-gamma-glutamyl-meso-2,6-diaminopimelate-D-alanine + H2O <=> UDP-N-acetylmuramoyl-L-alanyl-D-gamma-glutamyl-meso-2-6-diaminopimelate + D-Alanine  (cytosol)
   Genes: WP_257721128.1

196. murein D,D-carboxypeptidase (murein5px4p) (periplasm) (rxn08890_c0), EC 3.4.16.4
   two disacharide linked murein units, pentapeptide crosslinked tetrapeptide (A2pm->D-ala) (middle of chain) + H2O <=> D-Alanine + two disacharide linked murein units, tetrapeptide corsslinked tetrapeptide (A2pm->D-ala) (middle of chain)  (cytosol)
   Genes: WP_134911706.1 or WP_134911172.1 or WP_134913815.1 or WP_134911372.1

197. D-alanine-poly(phosphoribitol) ligase (rxn10191_c0), EC 6.1.1.13
   45 ATP + 45 D-Alanine + Prenol-45n teichoic acid => 45 PPi + 45 AMP + 90 H+ + Prenol-45n teichoic acid-alanine substituted  (cytosol)

198. stearoyl-lipoteichoic acid synthesis (n=24), unlinked, D-alanine substituted (rxn10318_c0)
   24 ATP + 24 D-Alanine + Stearoyllipoteichoic acid (n=24), linked, unsubstituted => 24 PPi + 24 AMP + 48 H+ + Stearoyllipoteichoic acid (n=24), linked, D-alanine substituted  (cytosol)

199. murein D,D-endopeptidase (murein4px4p) (periplasm) (rxn08895_c0)
   two disacharide linked murein units, tetrapeptide corsslinked tetrapeptide (A2pm->D-ala) (middle of chain) + H2O <=> two linked disacharide tetrapeptide murein units (uncrosslinked, middle of chain)  (cytosol)
   Genes: WP_134911706.1 or WP_134911172.1 or WP_134913815.1 or WP_134911372.1

200. 3-hydroxyacyl-[acyl-carrier-protein] dehydratase (n-C18:1) (rxn07980_c0), EC 4.2.1.61
   (R)-3-hydroxy-cis-vacc-11-enoyl-[acyl-carrier protein] <=> trans-3-cis-11-vacceoyl-[acyl-carrier protein] + H2O  (cytosol)
   Genes: WP_134911709.1 or WP_013312312.1

201. aldehyde dehydrogenase (aminoacetaldehyde, NAD) (rxn05735_c0)
   Aminoacetaldehyde + H2O + NAD => NADH + Glycine + 2 H+  (cytosol)
   Genes: WP_134910994.1

202. aminopeptidase (rxn12643_c0), EC 3.4.13.18
   Ala-Leu + H2O => L-Leucine + L-Alanine  (cytosol)
   Genes: WP_044646282.1 or WP_134911351.1 or WP_134914812.1 or WP_134912320.1 or WP_134910996.1 or WP_025683340.1

203. FACOAL170(anteiso) (rxn05251_c0), EC 6.2.1.3
   fa12 + ATP + CoA => fa12coa + PPi + AMP  (cytosol)
   Genes: WP_134911713.1

204. Protein biosynthesis (rxn13782_c0)
   => Protein biosynthesis  (cytosol)
   Genes: (WP_134913066.1 and WP_134911716.1 and WP_134913451.1 and WP_013312800.1 and WP_134912293.1 and WP_134912299.1 and WP_134912313.1 and WP_014277581.1 and WP_014278305.1 and WP_044647212.1 and WP_013309916.1 and WP_005547957.1 and (WP_134909863.1 or WP_013312154.1) and WP_044646672.1 and WP_134911364.1 and WP_007432560.1 and WP_134912326.1 and WP_134913067.1 and WP_007432576.1 and WP_007429979.1 and WP_013309379.1 and WP_025685935.1 and WP_005544556.1 and WP_134912723.1 and WP_134912324.1 and WP_134912311.1 and WP_134913032.1 and (WP_134911673.1 or WP_134911338.1) and WP_007432573.1 and WP_134912725.1 and WP_007433250.1 and WP_014278976.1 and WP_134912797.1 and WP_013312159.1 and WP_025684464.1 and WP_025685933.1 and WP_134913497.1 and WP_013312149.1 and WP_010346403.1 and WP_025685937.1 and WP_134913410.1 and (WP_007430271.1 or WP_023990562.1) and WP_134913169.1 and WP_014278312.1 and WP_134913637.1 and WP_044645117.1 and WP_134912315.1 and WP_014281051.1 and WP_014278322.1 and WP_014278307.1 and WP_134913450.1 and WP_134913942.1 and WP_014278308.1 and WP_044648139.1 and WP_003333770.1 and WP_007432586.1 and WP_134910563.1 and WP_025684966.1 and WP_013312151.1 and WP_013312143.1 and WP_134913596.1 and WP_134912289.1 and WP_134911660.1 and WP_014282288.1 and WP_007432587.1 and WP_269465363.1 and WP_013312144.1 and WP_013312157.1 and (WP_134911925.1 or WP_134911703.1) and WP_014278310.1 and WP_014277583.1 and WP_013312155.1) or WP_025685943.1 or WP_134912306.1 or WP_014278323.1

205. stearoyl-UDP-glucosyltransferase (monoglucosyl) (rxn10282_c0)
   1,2-Diacyl-sn-glycerol dioctadecanoyl + UDP-glucose <=> Monoglucosyl-1,2 distearoylglycerol + UDP  (cytosol)
   Genes: WP_187644905.1

206. stearoyl-UDP-glucosyltransferase (diglucosyl) (rxn10273_c0)
   UDP-glucose + Monoglucosyl-1,2 distearoylglycerol <=> Diglucosyl-1,2 distearoylglycerol + UDP  (cytosol)
   Genes: WP_187644905.1

207. stearoyl-lipoteichoic acid synthesis (n=24), linked, unsubstituted (rxn10291_c0), EC 2.7.8.12
   24 CDPglycerol + Diglucosyl-1,2 distearoylglycerol => 24 CMP + 24 H+ + Stearoyllipoteichoic acid (n=24), linked, unsubstituted  (cytosol)

208. stearoyl-lipoteichoic acid synthesis (n=24), linked, N-acetylglucosamine substituted (rxn10309_c0), EC 2.7.8.-
   Stearoyllipoteichoic acid (n=24), linked, unsubstituted + 24 UDP-N-acetylglucosamine <=> Stearoyllipoteichoic acid (n=24), linked, N-acetyl-D-glucosamine + 24 UDP  (cytosol)
   Genes: WP_134912176.1

209. stearoyl-lipoteichoic acid synthesis (n=24), linked, glucose substituted (rxn10300_c0), EC 2.4.1.52
   24 UDP-glucose + Stearoyllipoteichoic acid (n=24), linked, unsubstituted => 24 UDP + Stearoyllipoteichoic acid (n=24), linked, glucose substituted  (cytosol)

210. polyphosphate kinase (rxn09176_c0), EC 2.7.4.1
   ATP + Phosphate <=> ADP + PPi  (cytosol)
   Genes: WP_134912853.1

211. dTDP-6-deoxy-L-mannose:NADP+ 4-oxidoreductase (rxn03269_c0), EC 1.1.1.133
   GDP-L-rhamnose + NADP <=> GDP-4-oxo-L-rhamnose + NADPH + H+  (cytosol)
   Genes: WP_134912267.1 or WP_134912925.1

212. aldehyde dehydrogenase (glyoxylate, NAD) (rxn05734_c0)
   H2O + NAD + Glyoxalate <=> Oxalate + NADH + 2 H+  (cytosol)
   Genes: WP_134910994.1

213. N-Acetyl-D-glucosamine(anhydrous)N-Acetylmuramyl-tripeptide amidase (rxn08073_c0)
   N-Acetyl-D-glucosamine(anhydrous)N-Acetylmuramyl-tripeptide + H2O <=> L-alanine-D-glutamate-meso-2,6-diaminoheptanedioate + N-Acetyl-D-glucosamine(anhydrous)N-Acetylmuramic acid  (cytosol)
   Genes: WP_134913993.1 or WP_134913991.1 or WP_134912333.1 or WP_134910291.1 or WP_134912186.1 or WP_134910990.1

214. anhydrous-N-Acetylmuramyl-tripeptide amidase (rxn08123_c0)
   1,6-anhydrous-N-Acetylmuramyl-tripeptide + H2O <=> 1,6-anhydrous-N-Acetylmuramate + L-alanine-D-glutamate-meso-2,6-diaminoheptanedioate  (cytosol)
   Genes: WP_134913993.1 or WP_134913991.1 or WP_134912333.1 or WP_134910291.1 or WP_134912186.1 or WP_134910990.1

215. anhydrous-N-Acetylmuramyl-tetrapeptide amidase (rxn08124_c0)
   1,6-anhydrous-N-Acetylmuramyl-tetrapeptide + H2O <=> L-alanine-D-glutamate-meso-2,6-diaminoheptanedioate-D-alanine + 1,6-anhydrous-N-Acetylmuramate  (cytosol)
   Genes: WP_134913993.1 or WP_134913991.1 or WP_134912333.1 or WP_134910291.1 or WP_134912186.1 or WP_134910990.1

216. N-Acetyl-D-glucosamine(anhydrous)N-Acetylmuramyl-tetrapeptide amidase (rxn08076_c0)
   N-Acetyl-D-glucosamine(anhydrous)N-Acetylmuramyl-tetrapeptide + H2O <=> L-alanine-D-glutamate-meso-2,6-diaminoheptanedioate-D-alanine + N-Acetyl-D-glucosamine(anhydrous)N-Acetylmuramic acid  (cytosol)
   Genes: WP_134913993.1 or WP_134913991.1 or WP_134912333.1 or WP_134910291.1 or WP_134912186.1 or WP_134910990.1

217. isohexadecanoyl-Diacylglycerol kinase (rxn10258_c0), EC 2.7.1.107
   1,2-Diisohexadecanoyl-sn-glycerol + ATP => ADP + 1,2-diisohexadecanoyl-sn-glycerol 3-phosphate  (cytosol)
   Genes: WP_134913446.1

218. isohexadecanoyl-phosphatidate cytidylyltransferase (rxn10225_c0), EC 2.7.7.41
   1,2-diisohexadecanoyl-sn-glycerol 3-phosphate + CTP => PPi + H+ + CDP-1,2-diisohexadecanoylglycerol  (cytosol)
   Genes: WP_134910096.1 or WP_134913301.1 or WP_134911836.1

219. Lysophospholipase L2 (2-acylglycerophosphoglycerol, n-C14:1) (rxn08847_c0), EC 3.1.1.5
   2-Acyl-sn-glycero-3-phosphoglycerol tetradec-7-enoyl + H2O => H+ + Glycerophosphoglycerol + tetradecenoate  (cytosol)
   Genes: WP_134910581.1

220. iron (III) dicitrate transport via ABC system (rxn05557_c0)
   H2O [cytosol] + ATP [cytosol] + 2 Citrate [extracellular space] + fe3 [extracellular space] => ADP [cytosol] + Phosphate [cytosol] + H+ [cytosol] + 2 Citrate [cytosol] + fe3 [cytosol]
   Genes: WP_134911160.1

221. diacylglycerol kinase (n-C18:0) (rxn08299_c0), EC 2.7.1.107
   ATP + 1,2-Diacyl-sn-glycerol dioctadecanoyl => ADP + 1,2-dioctadecanoyl-sn-glycerol 3-phosphate  (cytosol)
   Genes: WP_134913446.1

222. CDP-diacylglycerol synthetase (n-C18:0) (rxn08311_c0), EC 2.7.7.41
   1,2-dioctadecanoyl-sn-glycerol 3-phosphate + CTP => CDP-1,2-dioctadecanoylglycerol + PPi + H+  (cytosol)
   Genes: WP_134910096.1 or WP_134913301.1 or WP_134911836.1

223. 1-Deoxy-D-xylulose kinase (rxn08380_c0), EC 2.7.1.-
   1-Deoxy-D-xylulose + ATP => ADP + H+ + 1-deoxy-D-xylulose5-phosphate  (cytosol)
   Genes: WP_134912645.1

224. Maltodextrin glucosidase (dextrin) (rxn09989_c0)
   Dextrin + 5 H2O => 6 D-Glucose  (cytosol)
   Genes: WP_134911449.1

225. Arbutin 6-phosphate glucohydrolase (rxn08025_c0), EC 3.2.1.86
   H2O + Arbutin-6P <=> D-glucose-6-phosphate + Quinol  (cytosol)
   Genes: WP_134913300.1 or WP_134914286.1 or WP_134912988.1 or WP_134914294.1 or WP_149917088.1 or WP_134912762.1 or WP_134914115.1 or WP_134913541.1 or WP_134910381.1 or WP_134914201.1 or WP_134912639.1

226. isoheptadecanoyl-UDP-glucosyltransferase (monoglucosyl) (rxn10283_c0)
   1,2-Diisoheptadecanoyl-sn-glycerol + UDP-glucose <=> Monoglucosyl-1,2 diisoheptadecanoylglycerol + UDP  (cytosol)
   Genes: WP_187644905.1

227. isoheptadecanoyl-UDP-glucosyltransferase (diglucosyl) (rxn10274_c0)
   UDP-glucose + Monoglucosyl-1,2 diisoheptadecanoylglycerol <=> Diglucosyl-1,2 diisoheptadecanoylglycerol + UDP  (cytosol)
   Genes: WP_187644905.1

228. 1-octadec-7-enoyl-sn-glycerol 3-phosphate O-acyltransferase (n-C18:1) (rxn08089_c0), EC 2.3.1.51
   Octadecenoyl-ACP + H+ + 1-octadec-11-enoyl-sn-glycerol 3-phosphate => ACP + 1,2-dioctadec-11-enoyl-sn-glycerol 3-phosphate  (cytosol)
   Genes: WP_134913834.1

229. 11-methyl-trans-dodec-2-enoyl-ACP:NAD+ oxidoreductase (A-specific) (rxn05442_c0), EC 1.3.1.0
   11-methyl-trans-dodec-2-enoyl-ACP + NADH + H+ => 11-methyl-dodecanoyl-ACP + NAD  (cytosol)
   Genes: WP_044646065.1

230. 13-methyl-3-hydroxy-tetra-decanoyl-ACP hydro-lyase (rxn05402_c0), EC 4.2.1.0
   13-methyl-3-hydroxy-tetra-decanoyl-ACP <=> H2O + 13-methyl-trans-tetra-dec-2-enoyl-ACP  (cytosol)
   Genes: WP_134911709.1 or WP_013312312.1

231. 13-methyl-trans-tetra-dec-2-enoyl-ACP:NAD+ oxidoreductase (A-specific) (rxn05443_c0), EC 1.3.1.0
   13-methyl-trans-tetra-dec-2-enoyl-ACP + NADH + H+ => 13-methyl-tetra-decanoyl-ACP + NAD  (cytosol)
   Genes: WP_044646065.1

232. 6-phospho-beta-glucosidase (rxn09992_c0)
   H2O + Salicin-6P => D-glucose-6-phosphate + Saligenin  (cytosol)
   Genes: WP_134913300.1 or WP_134914286.1 or WP_134912988.1 or WP_134914294.1 or WP_149917088.1 or WP_134912762.1 or WP_134914115.1 or WP_134913541.1 or WP_134910381.1 or WP_134914201.1 or WP_134912639.1

233. isoheptadecanoyl-Diacylglycerol kinase (rxn10253_c0), EC 2.7.1.107
   ATP + 1,2-Diisoheptadecanoyl-sn-glycerol <=> 1,2-diisoheptadecanoyl-sn-glycerol 3-phosphate + ADP  (cytosol)
   Genes: WP_134913446.1

234. isoheptadecanoyl-phosphatidate cytidylyltransferase (rxn10220_c0), EC 2.7.7.41
   CTP + 1,2-diisoheptadecanoyl-sn-glycerol 3-phosphate => PPi + H+ + CDP-1,2-diisoheptadecanoylglycerol  (cytosol)
   Genes: WP_134910096.1 or WP_134913301.1 or WP_134911836.1

235. 3-hydroxyacyl-[acyl-carrier-protein] dehydratase (n-C18:0) (rxn07979_c0), EC 4.2.1.61
   R-3-Hydroxyoctadecanoyl-acyl-carrierprotein- <=> trans-octadec-2-enoyl-[acyl-carrier protein] + H2O  (cytosol)
   Genes: WP_134911709.1 or WP_013312312.1

236. enoyl-[acyl-carrier-protein] reductase (NADH) (n-C18:0) (rxn08396_c0), EC 1.3.1.9
   NADH + H+ + trans-octadec-2-enoyl-[acyl-carrier protein] <=> Octadecanoyl-ACP + NAD  (cytosol)
   Genes: WP_044646065.1

237. 3-Oxooctodecanoyl-ACP:malonyl-[acyl-carrier-protein] C-acyltransferase (decarboxylating) (rxn05460_c0), EC 2.3.1.0
   hexadecanoyl-acp + Malonyl-acyl-carrierprotein- => CO2 + ACP + 3-Oxooctodecanoyl-ACP  (cytosol)
   Genes: WP_134910199.1 or WP_134911710.1 or WP_134910288.1

238. 3-Hydroxyoctodecanoyl-ACP:NADP+ oxidoreductase (rxn05461_c0), EC 1.1.1.0
   3-Oxooctodecanoyl-ACP + NADPH + H+ <=> 3-Hydroxyoctodecanoyl-ACP + NADP  (cytosol)
   Genes: WP_044644900.1

239. trans-Octodec-2-enoyl-ACP hydro-lyase (rxn05462_c0), EC 4.2.1.0
   3-Hydroxyoctodecanoyl-ACP <=> trans-Octodec-2-enoyl-ACP + H2O  (cytosol)
   Genes: WP_134911709.1 or WP_013312312.1

240. isopentadecanoyl-lipoteichoic acid synthesis (n=24), linked, N-acetylglucosamine substituted (rxn10313_c0), EC 2.7.8.-
   Isopentadecanoyllipoteichoic acid (n=24), linked, unsubstituted + 24 UDP-N-acetylglucosamine <=> Isopentadecanoyllipoteichoic acid (n=24), linked, N-acetyl-D-glucosamine + 24 UDP  (cytosol)
   Genes: WP_134912176.1

241. nitric oxide, NAD(P)H2:oxygen oxidoreductase (rxn03990_c0), EC 1.14.12.17
   2 NO + NADH + 2 O2 => 2 Nitrate + NAD + H+  (cytosol)
   Genes: WP_134911924.1

242. anteisopentadecanoyl-Diacylglycerol kinase (rxn10257_c0), EC 2.7.1.107
   ATP + 1,2-Dianteisopentadecanoyl-sn-glycerol <=> ADP + 1,2-dianteisopentadecanoyl-sn-glycerol 3-phosphate  (cytosol)
   Genes: WP_134913446.1

243. anteisopentadecanoyl-phosphatidate cytidylyltransferase (rxn10224_c0), EC 2.7.7.41
   1,2-dianteisopentadecanoyl-sn-glycerol 3-phosphate + CTP => PPi + H+ + CDP-1,2-dianteisopentadecanoylglycerol  (cytosol)
   Genes: WP_134910096.1 or WP_134913301.1 or WP_134911836.1

244. 5'-nucleotidase (dIMP) (rxn09010_c0), EC 3.1.3.5
   dIMP + H2O => Deoxyinosine + Phosphate  (cytosol)
   Genes: WP_044646380.1

245. 9-methyl-3-hydroxy-decanoyl-ACP hydro-lyase (rxn05394_c0), EC 4.2.1.0
   9-methyl-3-hydroxy-decanoyl-ACP <=> 9-methyl-trans-dec-2-enoyl-ACP + H2O  (cytosol)
   Genes: WP_134911709.1 or WP_013312312.1

246. 9-methyl-trans-dec-2-enoyl-ACP:NAD+ oxidoreductase (A-specific) (rxn05441_c0), EC 1.3.1.0
   NADH + H+ + 9-methyl-trans-dec-2-enoyl-ACP => 9-methyl-decanoyl-ACP + NAD  (cytosol)
   Genes: WP_044646065.1

247. Lysophospholipase L2 (2-acylglycerophosphoethanolamine, n-C14:1) (rxn08840_c0), EC 3.1.1.5
   2-Acyl-sn-glycero-3-phosphoethanolamine tetradec-7-enoyl + H2O => H+ + Glycerophosphoethanolamine + tetradecenoate  (cytosol)
   Genes: WP_134910581.1

248. ATP:5-dehydro-2-deoxy-D-gluconate 6-phosphotransferase (rxn03932_c0)
   ATP + DKH => ADP + H+ + DKHP  (cytosol)
   Genes: WP_134910721.1

249. 10-methyl-trans-dodec-2-enoyl-ACP:NAD+ oxidoreductase (A-specific) (rxn05436_c0), EC 1.3.1.0
   10-methyl-trans-dodec-2-enoyl-ACP + NADH + H+ => 10-methyl-dodecanoyl-ACP + NAD  (cytosol)
   Genes: WP_044646065.1

250. FACOAL140(ISO) (rxn05247_c0), EC 6.2.1.3
   fa1 + ATP + CoA => fa1coa + PPi + AMP  (cytosol)
   Genes: WP_134911713.1

251. malonate carboxy-lyase (biotin-independent/biotin-dependent) (rxn12206_c0), EC 4.1.1.88, 4.1.1.89
   Malonate + H+ => CO2 + Acetate  (cytosol)
   Genes: WP_134914090.1 or WP_134914092.1 or WP_134914096.1 or WP_134914094.1 or WP_134914092.1

252. nitric oxide, NADPH2:oxygen oxidoreductase (rxn03991_c0), EC 1.14.12.17
   NADPH + 2 O2 + 2 NO => NADP + H+ + 2 Nitrate  (cytosol)
   Genes: WP_134911924.1

253. PPTT (rxn03892_c0), EC 2.5.1.-, 2.5.1.33
   Isopentenyldiphosphate + pendp => PPi + H+ + all-trans-Hexaprenyl diphosphate  (cytosol)
   Genes: WP_134913863.1 or WP_134913853.1

254. trans-hexaprenyltranstransferase (rxn03891_c0), EC 2.5.1.-, 2.5.1.30
   Isopentenyldiphosphate + all-trans-Hexaprenyl diphosphate => all-trans-Heptaprenyl diphosphate + PPi + H+  (cytosol)
   Genes: WP_134913853.1 and WP_134913863.1

255. rxn12008 (rxn12008_c0), EC 2.5.1.-
   Isopentenyldiphosphate + all-trans-Heptaprenyl diphosphate => Farnesylfarnesylgeraniol + PPi + H+  (cytosol)

256. 4-methyl-trans-pent-2-enoyl-ACP:NAD+ oxidoreductase (A-specific) (rxn05445_c0), EC 1.3.1.0
   4-methyl-trans-pent-2-enoyl-ACP + NADH + H+ => 4-methyl-pentanoyl-ACP + NAD  (cytosol)
   Genes: WP_044646065.1

257. 12-methyl-trans-tridec-2-enoyl-ACP:NAD+ oxidoreductase (A-specific) (rxn05449_c0), EC 1.3.1.0
   12-methyl-trans-tridec-2-enoyl-ACP + NADH + H+ => 12-methyl-tridecanoyl-ACP + NAD  (cytosol)
   Genes: WP_044646065.1

258. 4a-hydroxytetrahydrobiopterin hydro-lyase (rxn03236_c0), EC 4.2.1.96
   4a-Hydroxytetrahydrobiopterin <=> H2O + Dihydrobiopterin  (cytosol)
   Genes: WP_007428083.1

259. FACOAL170(ISO) (rxn05252_c0), EC 6.2.1.3
   fa11 + ATP + CoA => fa11coa + PPi + AMP  (cytosol)
   Genes: WP_134911713.1

260. Lysophospholipase L1 (2-acylglycerophosphoethanolamine, n-C18:0) (periplasm) (rxn08808_c0), EC 3.1.1.5
   H2O + H+ + L-2-Lysophosphatidylethanolamine => Glycerophosphoethanolamine + ocdca  (cytosol)
   Genes: WP_134910581.1

261. isohexadecanoyl-UDP-glucosyltransferase (monoglucosyl) (rxn10288_c0)
   UDP-glucose + 1,2-Diisohexadecanoyl-sn-glycerol <=> UDP + Monoglucosyl-1,2 diisohexadecanoylglycerol  (cytosol)
   Genes: WP_187644905.1

262. isohexadecanoyl-UDP-glucosyltransferase (diglucosyl) (rxn10279_c0)
   Monoglucosyl-1,2 diisohexadecanoylglycerol + UDP-glucose <=> Diglucosyl-1,2 diisohexadecanoylglycerol + UDP  (cytosol)
   Genes: WP_187644905.1

263. palmitoyl-UDP-glucosyltransferase (monoglucosyl) (rxn10280_c0)
   UDP-glucose + 1,2-Diacyl-sn-glycerol dihexadecanoyl <=> UDP + Monoglucosyl-1,2 dipalmitoylglycerol  (cytosol)
   Genes: WP_187644905.1

264. palmitoyl-UDP-glucosyltransferase (diglucosyl) (rxn10271_c0)
   Monoglucosyl-1,2 dipalmitoylglycerol + UDP-glucose <=> Diglucosyl-1,2 dipalmitoylglycerol + UDP  (cytosol)
   Genes: WP_187644905.1

265. 14-methyl-trans-hexa-dec-2-enoyl-ACP:NAD+ oxidoreductase (A-specific) (rxn05438_c0), EC 1.3.1.0
   14-methyl-trans-hexa-dec-2-enoyl-ACP + NADH + H+ => 14-methyl-hexa-decanoyl-ACP + NAD  (cytosol)
   Genes: WP_044646065.1

266. FACOAL150(ISO) (rxn05249_c0), EC 6.2.1.3
   fa3 + ATP + CoA => fa3coa + PPi + AMP  (cytosol)
   Genes: WP_134911713.1

267. 3-Hydroxy-2-methylpropanoate:NAD+ oxidoreductase (rxn01480_c0), EC 1.1.1.31
   3-Hydroxyisobutyrate + NAD <=> 3-Oxo-2-methylpropanoate + NADH + H+  (cytosol)
   Genes: WP_134913938.1

268. Dihydrolipoamide:NAD+ oxidoreductase (rxn01241_c0), EC 1.8.1.4
   NAD + Dihydrolipoamide <=> NADH + H+ + Lipoamide  (cytosol)
   Genes: WP_134910391.1 or WP_134914780.1 or WP_134913759.1

269. isohexadecanoyl-lipoteichoic acid synthesis (n=24), linked, N-acetylglucosamine substituted (rxn10315_c0), EC 2.7.8.-
   Isohexadecanoyllipoteichoic acid (n=24), linked, unsubstituted + 24 UDP-N-acetylglucosamine <=> Isohexadecanoyllipoteichoic acid (n=24), linked, N-acetyl-D-glucosamine + 24 UDP  (cytosol)
   Genes: WP_134912176.1

270. Lysophospholipase L2 (2-acylglycerophosphotidate, n-C14:1) (rxn08819_c0), EC 3.1.1.5
   2-tetradec-7-enoyl-sn-glycerol 3-phosphate + H2O => 2 H+ + Glycerol-3-phosphate + tetradecenoate  (cytosol)
   Genes: WP_134910581.1

271. murein D,D-endopeptidase (murein4px4px4p) (periplasm) (rxn08898_c0)
   three disacharide linked murein units (tetrapeptide crosslinked tetrapeptide (A2pm->D-ala) & tetrapeptide corsslinked tetrapeptide (A2pm->D-ala)) (middle of chain) + H2O <=> three disacharide linked murein units (tetrapeptide crosslinked tetrapeptide (A2pm->D-ala), one uncrosslinked tetrapaptide) (middle of chain)  (cytosol)
   Genes: WP_134911706.1 or WP_134911172.1 or WP_134913815.1 or WP_134911372.1

272. diacylglycerol kinase (n-C12:0) (rxn08294_c0), EC 2.7.1.107
   1,2-Diacyl-sn-glycerol didodecanoyl + ATP => ADP + 1,2-didodecanoyl-sn-glycerol 3-phosphate  (cytosol)
   Genes: WP_134913446.1

273. CDP-diacylglycerol synthetase (n-C12:0) (rxn08306_c0), EC 2.7.7.41
   1,2-didodecanoyl-sn-glycerol 3-phosphate + CTP => CDP-1,2-didodecanoylglycerol + PPi + H+  (cytosol)
   Genes: WP_134910096.1 or WP_134913301.1 or WP_134911836.1

274. 4-methyl-trans-hex-2-enoyl-ACP:NAD+ oxidoreductase (A-specific) (rxn05433_c0), EC 1.3.1.0
   4-methyl-trans-hex-2-enoyl-ACP + NADH + H+ => 4-methyl-hexanoyl-ACP + NAD  (cytosol)
   Genes: WP_044646065.1

275. 6-phospho-beta-D-glucosyl-(1->4)-D-glucose 6-phosphoglucohydrolase (rxn00608_c0), EC 3.2.1.86
   cellobiose 6-phoshate + H2O => D-Glucose + D-glucose-6-phosphate  (cytosol)
   Genes: WP_134913300.1 or WP_134914286.1 or WP_134912988.1 or WP_134914294.1 or WP_149917088.1 or WP_134912762.1 or WP_134914115.1 or WP_134913541.1 or WP_134910381.1 or WP_134914201.1 or WP_134912639.1

276. 8-methyl-trans-non-2-enoyl-ACP:NAD+ oxidoreductase (A-specific) (rxn05447_c0), EC 1.3.1.0
   8-methyl-trans-non-2-enoyl-ACP + NADH + H+ => 8-methyl-nonanoyl-ACP + NAD  (cytosol)
   Genes: WP_044646065.1

277. Undecaprenyl-diphospho-N-acetylmuramoyl-(N-acetylglucosamine)- (rxn03409_c0), EC 6.3.1.2
   ATP + NH3 + Undecaprenyl-diphospho-N-acetylmuramoyl--N-acetylglucosamine-L-ala-D-glu-meso-2-6-diaminopimeloyl-D-ala-D-ala => Undecaprenyl-diphospho-N-acetylmuramoyl-(N-acetylglucosamine)-L-alanyl-D-glutaminyl-meso-2,6-diaminopimeloyl-D-alanyl-D-alanine + ADP + Phosphate + H+  (cytosol)
   Genes: WP_134914736.1 or WP_134910540.1

278. isopentadecanoyl-UDP-glucosyltransferase (monoglucosyl) (rxn10286_c0)
   UDP-glucose + 1,2-Diisopentadecanoyl-sn-glycerol <=> UDP + Monoglucosyl-1,2 diisopentadecanoylglycerol  (cytosol)
   Genes: WP_187644905.1

279. isopentadecanoyl-UDP-glucosyltransferase (diglucosyl) (rxn10277_c0)
   Monoglucosyl-1,2 diisopentadecanoylglycerol + UDP-glucose <=> Diglucosyl-1,2 diisopentadecanoylglycerol + UDP  (cytosol)
   Genes: WP_187644905.1

280. 3-hydroxyacyl-[acyl-carrier-protein] dehydratase (n-C14:1) (rxn07977_c0), EC 4.2.1.61
   (R)-3-hydroxy-cis-myristol-7-eoyl-[acyl-carrier protein] <=> trans-3-cis-7-myristoleoyl-[acyl-carrier protein] + H2O  (cytosol)
   Genes: WP_134911709.1 or WP_013312312.1

281. Acetamide amidohydrolase (rxn00231_c0), EC 3.5.1.4
   Acetamide + H2O => NH3 + Acetate  (cytosol)
   Genes: WP_134913963.1

282. myristoyl-UDP-glucosyltransferase (monoglucosyl) (rxn10281_c0)
   1,2-Diacyl-sn-glycerol ditetradecanoyl + UDP-glucose <=> UDP + Monoglucosyl-1,2 dimyristoylglycerol  (cytosol)
   Genes: WP_187644905.1

283. myristoyl-UDP-glucosyltransferase (diglucosyl) (rxn10272_c0)
   Monoglucosyl-1,2 dimyristoylglycerol + UDP-glucose <=> Diglucosyl-1,2 dimyristoylglycerol + UDP  (cytosol)
   Genes: WP_187644905.1

284. myristoyl-lipoteichoic acid synthesis (n=24), linked, N-acetylglucosamine substituted (rxn10308_c0), EC 2.7.8.-
   Myristoyllipoteichoic acid (n=24), linked, unsubstituted + 24 UDP-N-acetylglucosamine <=> Myristoyllipoteichoic acid (n=24), linked, N-acetyl-D-glucosamine + 24 UDP  (cytosol)
   Genes: WP_134912176.1

285. 4-amino-2-methyl-5-phosphomethylpyrimidine synthetase (rxn08131_c0)
   H2O + NAD + AIR <=> NADH + 2 Formate + 4 H+ + 4-Amino-5-phosphomethyl-2-methylpyrimidine  (cytosol)
   Genes: WP_223264256.1

286. isotetradecanoyl-Diacylglycerol kinase (rxn10255_c0), EC 2.7.1.107
   ATP + 1,2-Diisotetradecanoyl-sn-glycerol <=> ADP + 1,2-diisotetradecanoyl-sn-glycerol 3-phosphate  (cytosol)
   Genes: WP_134913446.1

287. isotetradecanoyl-phosphatidate cytidylyltransferase (rxn10222_c0), EC 2.7.7.41
   1,2-diisotetradecanoyl-sn-glycerol 3-phosphate + CTP => PPi + H+ + CDP-1,2-diisotetradecanoylglycerol  (cytosol)
   Genes: WP_134910096.1 or WP_134913301.1 or WP_134911836.1

288. isotetradecanoyl-lipoteichoic acid synthesis (n=24), linked, N-acetylglucosamine substituted (rxn10312_c0), EC 2.7.8.-
   Isotetradecanoyllipoteichoic acid (n=24), linked, unsubstituted + 24 UDP-N-acetylglucosamine <=> Isotetradecanoyllipoteichoic acid (n=24), linked, N-acetyl-D-glucosamine + 24 UDP  (cytosol)
   Genes: WP_134912176.1

289. polyphosphate kinase (rxn00104_c0), EC 2.7.4.1
   ATP + PPi + H+ <=> ADP + Triphosphate  (cytosol)
   Genes: WP_134912853.1

290. adenylate kinase (Inorganic triphosphate) (rxn10052_c0)
   AMP + Triphosphate <=> ADP + PPi  (cytosol)
   Genes: WP_134912318.1

291. rxn42230_c0, EC 2.5.1.17
   Reduced-Flavoproteins + 2 Cbi(II) + 2 ATP <=> Oxidized-Flavoproteins + 3 H+ + 2 Triphosphate + 2 Adenosyl cobinamide  (cytosol)
   Genes: WP_134910554.1

292. 5-methyl-trans-hex-2-enoyl-ACP:NAD+ oxidoreductase (A-specific) (rxn05439_c0), EC 1.3.1.0
   5-methyl-trans-hex-2-enoyl-ACP + NADH + H+ => 5-methyl-hexanoyl-ACP + NAD  (cytosol)
   Genes: WP_044646065.1

293. Nucleoside triphosphate pyrophosphorylase (dttp) (rxn09014_c0), EC 3.6.1.-
   H2O + TTP => PPi + 2 H+ + dTMP  (cytosol)
   Genes: WP_134911733.1

294. diacylglycerol kinase (n-C14:0) (rxn08295_c0), EC 2.7.1.107
   ATP + 1,2-Diacyl-sn-glycerol ditetradecanoyl => ADP + 1,2-ditetradecanoyl-sn-glycerol 3-phosphate  (cytosol)
   Genes: WP_134913446.1

295. diacylglycerol kinase (n-C16:1) (rxn08298_c0), EC 2.7.1.107
   1,2-Diacyl-sn-glycerol dihexadec-9-enoyl + ATP => ADP + 1,2-dihexadec-9-enoyl-sn-glycerol 3-phosphate  (cytosol)
   Genes: WP_134913446.1

296. CDP-diacylglycerol synthetase (n-C16:1) (rxn08310_c0), EC 2.7.7.41
   1,2-dihexadec-9-enoyl-sn-glycerol 3-phosphate + CTP => PPi + H+ + CDP-1,2-dihexadec-9-enoylglycerol  (cytosol)
   Genes: WP_134910096.1 or WP_134913301.1 or WP_134911836.1

297. rxn04132 (rxn04132_c0)
   5-Hydroxyisourate + H2O => CO2 + H+ + (R)-Allantoin  (cytosol)

298. rxn04133 (rxn04133_c0)
   H2O + 5-Hydroxyisourate => Allantoin + CO2 + H+  (cytosol)

299. RXN-13329 (rxn23589_c0)
   NH3 + Glyoxalate => H2O + Iminoglycine  (cytosol)

300. enterobactin Fe(III) binding (spontaneous) (rxn08502_e0)
   Enterobactin + fe3 => Fe-enterochlin  (extracellular space)

301. O-Succinylbenzoyl-CoA 1,4-dihydroxy-2-naphthoate-lyase (rxn02898_c0), EC 4.1.3.36
   Succinylbenzoyl-CoA => CoA + 1-4-Dihydroxy-2-naphthoate  (cytosol)

302. TECA4S (rxn10197_c0)
   30 UDP-N-acetyl-D-galactosamine + H2O + 30 UDP-glucose => 30 UDP + 30 H+ + 30 UMP + tcam  (cytosol)

303. Adenosine 3',5'-bisphosphate 3'-phosphohydrolase (rxn00137_c0), EC 3.1.3.7
   H2O + Adenosine 3-5-bisphosphate => Phosphate + AMP  (cytosol)

304. CDP-glycerol:poly(glycerophosphate) glycerophosphotransferase (rxn10192_c0), EC 2.7.8.12
   45 CDPglycerol + N-Acetyl-beta-D-mannosaminyl-1,4-N-acetyl-D- glucosaminyldiphosphoundecaprenol => 45 CMP + 45 H+ + Prenol-45n teichoic acid  (cytosol)

305. Poly(glycerol-phosphate) alpha-glucosyltransferase (rxn10193_c0), EC 2.4.1.52
   45 UDP-glucose + Prenol-45n teichoic acid => 45 UDP + Prenol-45n teichoic acid-glucose substituted  (cytosol)

306. riboflavin synthase alpha chain (rxn11279_c0)
   5-Amino-6--5-phosphoribitylaminouracil + 4--1-D-Ribitylamino-5-aminouracil => Phosphate + 2 6-7-Dimethyl-8--1-D-ribityllumazine  (cytosol)

307. CYSTATHIONASE-RXN (rxn19346_c0)
   H2O + (2R)-2-azaniumyl-4-{[(2R)-2-azaniumyl-2-carboxylatoethyl]sulfanyl}butanoate => L-Cysteine + L-Homoserine  (cytosol)

308. trehalose 6-phosphate:phosphate b-D-glucosyltransferase (rxn15550_c0), EC 2.4.1.216
   Phosphate + Trehalose 6-phosphate => 6-O-phosphonato-alpha-D-glucopyranose + beta-D-Glucose 1-phosphate  (cytosol)

309. D-glucose-6-phosphate:NADP+ 1-oxidoreductase (rxn15072_c0), EC 1.1.1.49
   NADP + 6-O-phosphonato-alpha-D-glucopyranose => NADPH + H+ + 6-phospho-D-glucono-1-5-lactone  (cytosol)

310. GLYCOLALD-DEHYDROG-RXN (rxn30685_c0)
   NAD + Glycolaldehyde => NADH + Glycolate  (cytosol)

311. uridine phosphorylase (rxn11285_c0)
   Phosphate + Deoxyuridine => Uracil + Ribose 1-phosphate  (cytosol)

312. biotin-carboxyl-carrier-protein:carbon-dioxide ligase (ADP-forming) (rxn06672_c0), EC 6.3.4.14
   H2CO3 + Holo-[carboxylase] + ATP => Carboxybiotin-carboxyl-carrier protein + ADP + Phosphate + H+  (cytosol)
   Genes: WP_134913725.1 and WP_134913917.1 and WP_134913727.1

313. Acetyl-CoA:carbon-dioxide ligase (ADP-forming) (rxn06673_c0), EC 6.4.1.2
   Acetyl-CoA + Carboxybiotin-carboxyl-carrier protein => Malonyl-CoA + Holo-[carboxylase]  (cytosol)
   Genes: WP_134910427.1 and WP_134910428.1